Path2Models BMID000000142131: Streptomycin biosynthesis
Organism: Spirochaeta thermophila (strain ATCC 700085 / DSM 6578 / Z-1203)
3 reactions and 3 genes.
The model assigns no subsystems; reactions are grouped by the KEGG pathway of their KEGG reaction, so a group may be only a fragment of its pathway. Arrows are two-way because the pipeline did not curate directions.

reaction | equation | compartment | EC | gene rule | PMID
ATP:D-glucose 6-phosphotransferase | H(+) + beta-D-glucose 6-phosphate(2-) + ADP ⇌ ATP + D-glucopyranose | intracellular | 2.7.1.1, 2.7.1.2 | Spith_0651 | -
1D-myo-Inositol 3-phosphate phosphohydrolase | H2O + 1D-myo-inositol 3-phosphate(2-) ⇌ myo-inositol + phosphate | intracellular | 3.1.3.25 | Spith_0671 | -
alpha-D-Glucose 1-phosphate 1,6-phosphomutase | beta-D-glucose 6-phosphate(2-) ⇌ alpha-D-glucose 1-phosphate(2-) | intracellular | 5.4.2.2, 5.4.2.5 | Spith_1237 | -

Genes: Spith_0651, Spith_0671, Spith_1237